Snodgrassella_alvi_wkB2GF (mSoraya/microbial_interactions): Folate Metabolism
Organism: Snodgrassella alvi wkB2
10 reactions and 8 genes.
The model file names no subsystems; reactions are grouped by the subsystem or pathway that their identifiers have in BiGG, VMH, KEGG or MetaCyc, so a group may be only a fragment of its pathway.

reaction | equation | compartment | EC | gene rule | PMID
Folate reductase | NADPH + Folate → 7,8-Dihydrofolate + NADP+ | cytosol | 1.5.1.3 | SALWKB2_RS06120 | -
Formate-tetrahydrofolate ligase | ATP + Formate + 5,6,7,8-Tetrahydrofolate → 10-Formyltetrahydrofolate + ADP + Phosphate | cytosol | 6.3.4.3 | SALWKB2_RS08595 | -
Methenyltetrahydrofolate cyclohydrolase | H2O + 5,10-Methenyltetrahydrofolate ⇌ 10-Formyltetrahydrofolate + H+ | cytosol | 3.5.4.9 | folD or SALWKB2_RS08595 | -
Glycolaldehyde dehydrogenase | Glycolaldehyde + H2O + NAD+ → Glycolate + 2 H+ + NADH | cytosol | 1.2.1.21 | - | -
2-amino-4-hydroxy-6-hydroxymethyldihydropteridine diphosphokinase | ATP + 2 Amino 4 hydroxy 6 hydroxymethyl 7 8 dihydropteridine → AMP + H+ + 2 Amino 4 hydroxy 6 hydroxymethyl 7 8 dihydropteridine diphosphate | cytosol | - | folK | -
Dihydropteroate synthase | 4-Aminobenzoate + 2 Amino 4 hydroxy 6 hydroxymethyl 7 8 dihydropteridine diphosphate → Dihydropteroate + Diphosphate | cytosol | 2.5.1.15 | folP | -
Methylenetetrahydrofolate dehydrogenase (NADP) | 5,10-Methylenetetrahydrofolate + NADP+ ⇌ 5,10-Methenyltetrahydrofolate + NADPH | cytosol | 1.5.1.5 | folD | -
Tetrahydrofolate aminomethyltransferase | H2O + 5,10-Methenyltetrahydrofolate → 5-Formyltetrahydrofolate + H+ | cytosol | 2.1.2.10 | glyA | -
Aminomethyltransferase | 5-Formyltetrahydrofolate + H+ → H2O + 5,10-Methenyltetrahydrofolate | cytosol | 2.1.2.10 | SALWKB2_RS00185 | -
5 10 methylenetetrahydrofolatereductase  NADPH | 2 H+ + 5,10-Methylenetetrahydrofolate + NADPH → 5-Methyltetrahydrofolate + NADP+ | cytosol | 1.5.1.20 | metF | -